One subsystem of m9-EX_glc_e:7.44Context_Model (extrevaro/e-merlin), a genome-scale metabolic model of Pseudomonas putida KT2440: 38 reactions and 47 genes.
The model file names no subsystems; reactions are grouped by the subsystem or pathway that their identifiers have in BiGG, VMH, KEGG or MetaCyc, so a group may be only a fragment of its pathway.

1. Acetylornithine deacetylase, EC 3.5.1.14, 3.5.1.16
   N2-Acetyl-L-ornithine + H2O => Acetate + Ornithine  (cytosol)
   Genes: PP_1346 or PP_5186

2. Ornithine carbamoyltransferase, EC 2.1.3.3
   Carbamoyl phosphate + Ornithine => L-Citrulline + H+ + Phosphate  (cytosol)
   Genes: PP_1000 and PP_1079

3. Argininosuccinate synthase, EC 6.3.4.5
   L-Aspartate + ATP C10H12N5O13P3 + L-Citrulline => AMP C10H12N5O7P + N(omega)-(L-Arginino)succinate + H+ + Diphosphate  (cytosol)
   Genes: PP_1088

4. Argininosuccinate lyase, EC 4.3.2.1
   N(omega)-(L-Arginino)succinate <=> L-Arginine + Fumarate  (cytosol)
   Genes: PP_0184

5. Arginine decarboxylase, EC 4.1.1.19
   L-Arginine + H+ => Agmatine + CO2  (cytosol)
   Genes: PP_0567

6. Agmatinase, EC 3.5.3.11
   Agmatine + H2O => Putrescine + Urea CH4N2O  (cytosol)
   Genes: PP_2196

7. Putrescine Transaminase, EC 2.6.1.29, 2.6.1.82
   2-Oxoglutarate + Putrescine => 4-Aminobutanal + L-Glutamate  (cytosol)
   Genes: PP_2180 or PP_5182

8. Aminobutyraldehyde dehydrogenase, EC 1.2.1.-, 1.2.1.19, 1.2.1.3
   4-Aminobutanal + H2O + NAD+ => 4-Aminobutanoate + 2 H+ + NADH  (cytosol)
   Genes: PP_1481 or PP_2801 or PP_5278

9. 4-aminobutyrate transaminase, EC 2.6.1.19
   4-Aminobutanoate + 2-Oxoglutarate => L-Glutamate + Succinic semialdehyde  (cytosol)
   Genes: PP_0214 or PP_4108

10. Acetylornithine transaminase, EC 2.6.1.11
   N2-Acetyl-L-ornithine + 2-Oxoglutarate <=> N-Acetyl-L-glutamate 5-semialdehyde + L-Glutamate  (cytosol)
   Genes: PP_4481

11. N-acetylornithine deacetylase
   N-Acetyl-L-glutamate 5-semialdehyde + H2O => Acetate + L-Glutamate 5-semialdehyde  (cytosol)
   Genes: PP_5186

12. L-glutamate 5-semialdehyde dehydratase (spontaneous)
   L-Glutamate 5-semialdehyde => 1-Pyrroline-5-carboxylate + H2O + H+  (cytosol)
   Genes: PP_s0001

13. 1-pyrroline-5-carboxylate dehydrogenase, EC 1.2.1.88, 1.5.1.12
   1-Pyrroline-5-carboxylate + 2 H2O + NAD+ => L-Glutamate + H+ + NADH  (cytosol)
   Genes: PP_4947

14. Glutamate 5-kinase, EC 2.7.2.11
   ATP C10H12N5O13P3 + L-Glutamate => ADP C10H12N5O10P2 + L-Glutamate 5-phosphate  (cytosol)
   Genes: PP_0691

15. 2-keto-4-methylthiobutyrate transamination, EC 2.6.1.5, 2.6.1.57
   2-keto-4-methylthiobutyrate + L-Glutamate => 2-Oxoglutarate + L-Methionine  (cytosol)
   Genes: PP_1972 or PP_3590

16. Succinylornithine transaminase, EC 2.6.1.81
   2-Oxoglutarate + N2-Succinyl-L-ornithine => L-Glutamate + N2-Succinyl-L-glutamate 5-semialdehyde  (cytosol)
   Genes: PP_4481

17. N-acetylglutamate synthase, EC 2.3.1.1
   Acetyl-CoA + L-Glutamate => N-Acetyl-L-glutamate + CoA + H+  (cytosol)
   Genes: PP_5185

18. Acetylglutamate kinase, EC 2.7.2.8
   N-Acetyl-L-glutamate + ATP C10H12N5O13P3 => N-Acetyl-L-glutamyl 5-phosphate + ADP C10H12N5O10P2  (cytosol)
   Genes: PP_5289

19. N-acetyl-g-glutamyl-phosphate reductase, EC 1.2.1.38
   N-Acetyl-L-glutamate 5-semialdehyde + NADP+ + Phosphate <=> N-Acetyl-L-glutamyl 5-phosphate + H+ + NADPH  (cytosol)
   Genes: PP_0432 or PP_3633

20. Succinylglutamic semialdehyde dehydrogenase, EC 1.2.1.71
   H2O + NAD+ + N2-Succinyl-L-glutamate 5-semialdehyde => 2 H+ + NADH + N2-Succinyl-L-glutamate  (cytosol)
   Genes: PP_4478

21. Succinylglutamate desuccinylase, EC 3.5.1.96
   H2O + N2-Succinyl-L-glutamate => L-Glutamate + Succinate  (cytosol)
   Genes: PP_4475

22. Pyrroline-5-carboxylate reductase, EC 1.5.1.2
   1-Pyrroline-5-carboxylate + 2 H+ + NADPH => NADP+ + L-Proline  (cytosol)
   Genes: PP_3778 or PP_5095

23. Proline dehydrogenase, EC 1.5.-.-, 1.5.99.8
   FAD + L-Proline => 1-Pyrroline-5-carboxylate + FADH2 + H+  (cytosol)
   Genes: PP_4947

24. Succinate-semialdehyde dehydrogenase (NAD), EC 1.2.1.16, 1.2.1.24
   H2O + NAD+ + Succinic semialdehyde => 2 H+ + NADH + Succinate  (cytosol)
   Genes: PP_3151

25. Succinate-semialdehyde dehydrogenase (NADP), EC 1.2.1.16, 1.2.1.79
   H2O + NADP+ + Succinic semialdehyde => 2 H+ + NADPH + Succinate  (cytosol)
   Genes: PP_0213 or PP_2488 or PP_3151 or PP_4422

26. L Arginine pyruvate transaminase, EC 2.6.1.84
   L-Arginine + Pyruvate <=> 2-Oxoarginine + L-Alanine  (cytosol)
   Genes: PP_3721

27. Oxoarginine decarboxylase, EC 4.1.1.75
   2-Oxoarginine + H+ => CO2 + 4-Guanidinobutanal  (cytosol)
   Genes: PP_1394 or PP_3723

28. 4 Guanidinobutanoate, EC 1.2.1.54
   4-Guanidinobutanal + H2O + NAD+ => 4 Guanidinobutanoate C5H11N3O2 + 2 H+ + NADH  (cytosol)
   Genes: PP_5278

29. 4-Guanidinobutanoate amidinohydrolase, EC 3.5.3.7
   4 Guanidinobutanoate C5H11N3O2 + H2O => 4-Aminobutanoate + Urea CH4N2O  (cytosol)
   Genes: PP_4523

30. Arginine deiminase, EC 3.5.3.6
   L-Arginine + H2O + H+ => L-Citrulline + Ammonium  (cytosol)
   Genes: PP_1001

31. Ornithine carbamoyltransferase  catabolic
   L-Citrulline + H+ + Phosphate => Carbamoyl phosphate + Ornithine  (cytosol)
   Genes: PP_1000

32. Ornithine cyclodeaminase, EC 4.3.1.12
   Ornithine => Ammonium + L-Proline  (cytosol)
   Genes: PP_3190 or PP_3533 or PP_4431

33. Ornithine Decarboxylase, EC 4.1.1.17
   H+ + Ornithine => CO2 + Putrescine  (cytosol)
   Genes: PP_0864

34. Arginine racemase
   L-Arginine <=> D-Arginine  (cytosol)
   Genes: PP_3722

35. Aminopeptidase (pro-gly)
   H2O + L-Prolinylglycine => Glycine + L-Proline  (cytosol)
   Genes: PP_0980 or PP_2017

36. Arginine decarboxylase, EC 4.1.1.19
   L-Arginine + H+ => Agmatine + CO2  (periplasm)
   Genes: PP_0567

37. 5-methylthioribose-1-phosphate isomerase, EC 5.3.1.23
   5-Methylthio-5-deoxy-D-ribose 1-phosphate <=> 5-Methylthio-5-deoxy-D-ribulose 1-phosphate  (cytosol)
   Genes: PP_1766

38. Succinylarginine dihydrolase, EC 3.5.3.23
   2 H2O + 2 H+ + N2-Succinyl-L-arginine => CO2 + 2 Ammonium + N2-Succinyl-L-ornithine  (cytosol)
   Genes: PP_4477

Genes: PP_1346, PP_5186, PP_4481, PP_0980, PP_2017, PP_0567, PP_0184, PP_1088, PP_3721, PP_s0001, PP_5278, PP_0691, PP_4523, PP_1766, PP_1394, PP_3723, PP_1000, PP_1079, PP_3190, PP_3533, PP_4431, PP_0864, PP_4947, PP_3778, PP_5095, PP_2180, PP_5182, PP_4477, PP_4475, PP_4478, PP_3151, PP_0213, PP_2488, PP_4422, PP_1972, PP_3590, PP_1001, PP_3722, PP_0214, PP_4108, PP_1481, PP_2801, PP_5289, PP_5185, PP_2196, PP_0432, PP_3633

Subsystem: Arginine and proline metabolism